# Biosynthesis of secondary metabolites - Brucella suis ZW046 (part 1 of 2)
KEGG pathway bsg01110
Organism: Brucella suis ZW046 (Prokaryotes > Bacteria > Alphaproteobacteria > Brucella)
Projected from a reference pathway through KEGG orthologs, so not all of it need apply to this organism.
Class: Pathway map

Histidine biosynthesis, PRPP => histidine (module M00026, complete in this genome)
Step 1: 5-Phospho-alpha-D-ribose 1-diphosphate <=> 1-(5-Phospho-D-ribosyl)-ATP. 1-(5-Phospho-D-ribosyl)-ATP + Diphosphate <=> ATP + 5-Phospho-alpha-D-ribose 1-diphosphate (R01071, EC 2.4.2.17). Catalysed by ATP phosphoribosyltransferase: hisG (IY72_09775), hisG (IY72_11555); ATP phosphoribosyltransferase regulatory subunit: hisZ (IY72_09770), hisZ (IY72_11550).
Step 2: 1-(5-Phospho-D-ribosyl)-ATP <=> Phosphoribosyl-AMP. 1-(5-Phospho-D-ribosyl)-ATP + H2O <=> Phosphoribosyl-AMP + Diphosphate (R04035, EC 3.6.1.31). Catalysed by phosphoribosyl-ATP pyrophosphohydrolase: IY72_10275.
Step 3: Phosphoribosyl-AMP <=> 5-(5-Phospho-D-ribosylaminoformimino)-1-(5-phosphoribosyl)-imidazole-4-carboxamide. Phosphoribosyl-AMP + H2O <=> 5-(5-Phospho-D-ribosylaminoformimino)-1-(5-phosphoribosyl)-imidazole-4-carboxamide (R04037, EC 3.5.4.19). Catalysed by phosphoribosyl-AMP cyclohydrolase: IY72_05085.
Step 4: 5-(5-Phospho-D-ribosylaminoformimino)-1-(5-phosphoribosyl)-imidazole-4-carboxamide <=> N-(5'-Phospho-D-1'-ribulosylformimino)-5-amino-1-(5''-phospho-D-ribosyl)-4-imidazolecarboxamide (R04640, EC 5.3.1.16). Catalysed by phosphoribosylformimino-5-aminoimidazole carboxamide ribotide isomerase: IY72_10265.
Step 5: N-(5'-Phospho-D-1'-ribulosylformimino)-5-amino-1-(5''-phospho-D-ribosyl)-4-imidazolecarboxamide <=> D-erythro-1-(Imidazol-4-yl)glycerol 3-phosphate. N-(5'-Phospho-D-1'-ribulosylformimino)-5-amino-1-(5''-phospho-D-ribosyl)-4-imidazolecarboxamide + L-Glutamine <=> D-erythro-1-(Imidazol-4-yl)glycerol 3-phosphate + 1-(5'-Phosphoribosyl)-5-amino-4-imidazolecarboxamide + L-Glutamate (R04558, EC 4.3.2.10). Catalysed by imidazole glycerol-phosphate synthase subunit HisF: IY72_10270; imidazole glycerol-phosphate synthase subunit HisH: IY72_10260.
Step 6: D-erythro-1-(Imidazol-4-yl)glycerol 3-phosphate <=> 3-(Imidazol-4-yl)-2-oxopropyl phosphate. D-erythro-1-(Imidazol-4-yl)glycerol 3-phosphate <=> 3-(Imidazol-4-yl)-2-oxopropyl phosphate + H2O (R03457, EC 4.2.1.19). Catalysed by imidazoleglycerol-phosphate dehydratase: IY72_10250.
Step 7: 3-(Imidazol-4-yl)-2-oxopropyl phosphate <=> L-Histidinol phosphate. L-Histidinol phosphate + 2-Oxoglutarate <=> 3-(Imidazol-4-yl)-2-oxopropyl phosphate + L-Glutamate (R03243, EC 2.6.1.9). Catalysed by histidinol-phosphate aminotransferase: IY72_02960, IY72_09485.
Step 8: L-Histidinol phosphate <=> L-Histidinol. L-Histidinol phosphate + H2O <=> L-Histidinol + Orthophosphate (R03013, EC 3.1.3.15). Catalysed by histidinol-phosphatase: IY72_17245.
Step 9: L-Histidinol <=> L-Histidinal. L-Histidinol + NAD+ <=> L-Histidinal + NADH + H+ (R03012, EC 1.1.1.23). Catalysed by histidinol dehydrogenase: IY72_01105.
Step 10: L-Histidinal <=> L-Histidine. L-Histidinal + H2O + NAD+ <=> L-Histidine + NADH + H+ (R01163, EC 1.1.1.23). Catalysed by histidinol dehydrogenase: IY72_01105.

Shikimate pathway, phosphoenolpyruvate + erythrose-4P => chorismate (module M00022, complete in this genome)
Step 1: Phosphoenolpyruvate + D-Erythrose 4-phosphate <=> 2-Dehydro-3-deoxy-D-arabino-heptonate 7-phosphate. Phosphoenolpyruvate + D-Erythrose 4-phosphate + H2O <=> 2-Dehydro-3-deoxy-D-arabino-heptonate 7-phosphate + Orthophosphate (R01826, EC 2.5.1.54). Catalysed by 3-deoxy-7-phosphoheptulonate synthase: IY72_04770.
Step 2: 2-Dehydro-3-deoxy-D-arabino-heptonate 7-phosphate <=> 3-Dehydroquinate. 2-Dehydro-3-deoxy-D-arabino-heptonate 7-phosphate <=> 3-Dehydroquinate + Orthophosphate (R03083, EC 4.2.3.4). Catalysed by 3-dehydroquinate synthase: IY72_09985.
Step 3: 3-Dehydroquinate <=> 3-Dehydroshikimate. 3-Dehydroquinate <=> 3-Dehydroshikimate + H2O (R03084, EC 4.2.1.10). Catalysed by 3-dehydroquinate dehydratase II: IY72_04260, IY72_12080.
Step 4: 3-Dehydroshikimate <=> Shikimate. Shikimate + NADP+ <=> 3-Dehydroshikimate + NADPH + H+ (R02413, EC 1.1.1.25). Catalysed by shikimate dehydrogenase: IY72_10185.
Step 5: Shikimate <=> Shikimate 3-phosphate. ATP + Shikimate <=> ADP + Shikimate 3-phosphate (R02412, EC 2.7.1.71). Catalysed by shikimate kinase: IY72_09990.
Step 6: Shikimate 3-phosphate <=> 5-O-(1-Carboxyvinyl)-3-phosphoshikimate. Phosphoenolpyruvate + Shikimate 3-phosphate <=> Orthophosphate + 5-O-(1-Carboxyvinyl)-3-phosphoshikimate (R03460, EC 2.5.1.19). Catalysed by 3-phosphoshikimate 1-carboxyvinyltransferase: IY72_10870.
Step 7: 5-O-(1-Carboxyvinyl)-3-phosphoshikimate <=> Chorismate. 5-O-(1-Carboxyvinyl)-3-phosphoshikimate <=> Chorismate + Orthophosphate (R01714, EC 4.2.3.5). Catalysed by chorismate synthase: IY72_01915.

Tryptophan biosynthesis, chorismate => tryptophan (module M00023, complete in this genome)
Step 1: Chorismate <=> Anthranilate. Chorismate + Ammonia <=> Anthranilate + Pyruvate + H2O (R00985, EC 4.1.3.27). Catalysed by anthranilate synthase: IY72_07435, IY72_16295. Alternatively: Chorismate + L-Glutamine <=> Anthranilate + Pyruvate + L-Glutamate (R00986, EC 4.1.3.27). Catalysed by anthranilate synthase: IY72_07435, IY72_16295.
Step 2: Anthranilate <=> N-(5-Phospho-D-ribosyl)anthranilate. N-(5-Phospho-D-ribosyl)anthranilate + Diphosphate <=> Anthranilate + 5-Phospho-alpha-D-ribose 1-diphosphate (R01073, EC 2.4.2.18). Catalysed by anthranilate phosphoribosyltransferase: IY72_05405.
Step 3: N-(5-Phospho-D-ribosyl)anthranilate <=> 1-(2-Carboxyphenylamino)-1-deoxy-D-ribulose 5-phosphate (R03509, EC 5.3.1.24). Catalysed by phosphoribosylanthranilate isomerase: IY72_10380.
Step 4: 1-(2-Carboxyphenylamino)-1-deoxy-D-ribulose 5-phosphate <=> Indoleglycerol phosphate. 1-(2-Carboxyphenylamino)-1-deoxy-D-ribulose 5-phosphate <=> Indoleglycerol phosphate + CO2 + H2O (R03508, EC 4.1.1.48). Catalysed by indole-3-glycerol phosphate synthase: IY72_05410.
Step 5: Indoleglycerol phosphate <=> L-Tryptophan. L-Serine + Indoleglycerol phosphate <=> L-Tryptophan + D-Glyceraldehyde 3-phosphate + H2O (R02722, EC 4.2.1.20). Catalysed by tryptophan synthase alpha chain: trpA (IY72_10365); tryptophan synthase beta chain: IY72_10375.

Threonine biosynthesis, aspartate => homoserine => threonine (module M00018, complete in this genome)
Step 1: L-Aspartate <=> 4-Phospho-L-aspartate. ATP + L-Aspartate <=> ADP + 4-Phospho-L-aspartate (R00480, EC 2.7.2.4). Catalysed by aspartate kinase: IY72_08930.
Step 2: 4-Phospho-L-aspartate <=> L-Aspartate 4-semialdehyde. L-Aspartate 4-semialdehyde + Orthophosphate + NADP+ <=> 4-Phospho-L-aspartate + NADPH + H+ (R02291, EC 1.2.1.11). Catalysed by aspartate-semialdehyde dehydrogenase: IY72_15370.
Step 3: L-Aspartate 4-semialdehyde <=> L-Homoserine. L-Homoserine + NAD+ <=> L-Aspartate 4-semialdehyde + NADH + H+ (R01773, EC 1.1.1.3). Catalysed by homoserine dehydrogenase: IY72_06045. Alternatively: L-Homoserine + NADP+ <=> L-Aspartate 4-semialdehyde + NADPH + H+ (R01775, EC 1.1.1.3). Catalysed by homoserine dehydrogenase: IY72_06045.
Step 4: L-Homoserine <=> O-Phospho-L-homoserine. ATP + L-Homoserine <=> ADP + O-Phospho-L-homoserine (R01771, EC 2.7.1.39). Catalysed by homoserine kinase type II: IY72_02155.
Step 5: O-Phospho-L-homoserine <=> L-Threonine. O-Phospho-L-homoserine + H2O <=> L-Threonine + Orthophosphate (R01466, EC 4.2.3.1). Catalysed by threonine synthase: IY72_02195.

Leucine biosynthesis, 2-oxoisovalerate => 2-oxoisocaproate (module M00432, complete in this genome)
Step 1: 3-Methyl-2-oxobutanoic acid + Acetyl-CoA <=> alpha-Isopropylmalate. alpha-Isopropylmalate + CoA <=> Acetyl-CoA + 3-Methyl-2-oxobutanoic acid + H2O (R01213, EC 2.3.3.13). Catalysed by 2-isopropylmalate synthase: IY72_03160, IY72_07425.
Step 2: alpha-Isopropylmalate <=> (2R,3S)-3-Isopropylmalate. alpha-Isopropylmalate <=> 2-Isopropylmaleate + H2O (R03968, EC 4.2.1.33). Catalysed by 3-isopropylmalate/(R)-2-methylmalate dehydratase large subunit: IY72_09090; 3-isopropylmalate/(R)-2-methylmalate dehydratase small subunit: IY72_15350. Then: (2R,3S)-3-Isopropylmalate <=> 2-Isopropylmaleate + H2O (R04001, EC 4.2.1.33). Catalysed by 3-isopropylmalate/(R)-2-methylmalate dehydratase large subunit: IY72_09090; 3-isopropylmalate/(R)-2-methylmalate dehydratase small subunit: IY72_15350.
Step 3: (2R,3S)-3-Isopropylmalate => 4-Methyl-2-oxopentanoate. (2R,3S)-3-Isopropylmalate + NAD+ <=> (2S)-2-Isopropyl-3-oxosuccinate + NADH + H+ (R04426, EC 1.1.1.85). Catalysed by 3-isopropylmalate dehydrogenase: IY72_15390. Then: 4-Methyl-2-oxopentanoate + CO2 <=> (2S)-2-Isopropyl-3-oxosuccinate (R01652). Non-enzymatic.

Cysteine biosynthesis, serine => cysteine (module M00021, complete in this genome)
Step 1: L-Serine <=> O-Acetyl-L-serine. L-Serine + Acetyl-CoA <=> O-Acetyl-L-serine + CoA (R00586, EC 2.3.1.30). Catalysed by serine O-acetyltransferase: IY72_05990.
Step 2: O-Acetyl-L-serine + Hydrogen sulfide <=> L-Cysteine. O-Acetyl-L-serine + Hydrogen sulfide <=> L-Cysteine + Acetate (R00897, EC 2.5.1.47). Catalysed by cysteine synthase: IY72_04965.

Heme biosynthesis, plants and bacteria, glutamate => heme (module M00121, partly present)
Step 1: L-Glutamate <=> L-Glutamyl-tRNA(Glu). tRNA(Glu) + L-Glutamate + ATP <=> L-Glutamyl-tRNA(Glu) + Diphosphate + AMP (R05578, EC 6.1.1.17). Catalysed by glutamyl-tRNA synthetase: IY72_04785, IY72_05435.
Step 2: L-Glutamyl-tRNA(Glu) <=> (S)-4-Amino-5-oxopentanoate. Reaction R04109. No gene is listed for this step.
Step 3: (S)-4-Amino-5-oxopentanoate <=> 5-Aminolevulinate. 5-Aminolevulinate <=> (S)-4-Amino-5-oxopentanoate (R02272, EC 5.4.3.8). Catalysed by glutamate-1-semialdehyde 2,1-aminomutase: IY72_07675, IY72_12790, IY72_16540.
Step 4: 5-Aminolevulinate <=> Porphobilinogen. 2 5-Aminolevulinate <=> Porphobilinogen + 2 H2O (R00036, EC 4.2.1.24). Catalysed by porphobilinogen synthase: IY72_03535.
Step 5: Porphobilinogen <=> Hydroxymethylbilane. 4 Porphobilinogen + H2O <=> Hydroxymethylbilane + 4 Ammonia (R00084, EC 2.5.1.61). Catalysed by hydroxymethylbilane synthase: IY72_09000.
Step 6: Hydroxymethylbilane <=> Uroporphyrinogen III. Hydroxymethylbilane <=> Uroporphyrinogen III + H2O (R03165, EC 4.2.1.75). Catalysed by uroporphyrinogen-III synthase: IY72_08995.
Step 7: Uroporphyrinogen III <=> Coproporphyrinogen III. Uroporphyrinogen III <=> Coproporphyrinogen III + 4 CO2 (R03197, EC 4.1.1.37). Catalysed by uroporphyrinogen decarboxylase: IY72_10170.
Step 8: Coproporphyrinogen III <=> Protoporphyrinogen IX. Coproporphyrinogen III + Oxygen <=> Protoporphyrinogen IX + 2 CO2 + 2 H2O (R03220, EC 1.3.3.3). Catalysed by coproporphyrinogen III oxidase: IY72_07345. Alternatively: Coproporphyrinogen III + 2 S-Adenosyl-L-methionine <=> Protoporphyrinogen IX + 2 CO2 + 2 L-Methionine + 2 5'-Deoxyadenosine (R06895, EC 1.3.98.3). Catalysed by oxygen-independent coproporphyrinogen III oxidase: IY72_03050, IY72_17010.
Step 9: Protoporphyrinogen IX => Protoporphyrin. Protoporphyrinogen IX + 3 Acceptor <=> Protoporphyrin + 3 Reduced acceptor (R12605, EC 1.3.99.-). Catalysed by protoporphyrinogen IX oxidase: IY72_10165.
Step 10: Protoporphyrin <=> Heme. Protoporphyrin + Fe2+ <=> Heme + 2 H+ (R00310, EC 4.98.1.1). Catalysed by protoporphyrin/coproporphyrin ferrochelatase: hemH (IY72_11025).

Valine/isoleucine biosynthesis, pyruvate => valine / 2-oxobutanoate => isoleucine (module M00019, partly present)
Step 1: Pyruvate <=> (S)-2-Acetolactate. (S)-2-Acetolactate + CO2 <=> 2 Pyruvate (R00226, EC 2.2.1.6). Catalysed by acetolactate synthase I/II/III large subunit: IY72_06600, IY72_15675; acetolactate synthase I/III small subunit: IY72_06595.
Step 2: (S)-2-Acetolactate <=> 3-Hydroxy-3-methyl-2-oxobutanoic acid (R05071, EC 1.1.1.86). Catalysed by ketol-acid reductoisomerase: IY72_06550.
Step 3: 3-Hydroxy-3-methyl-2-oxobutanoic acid <=> (R)-2,3-Dihydroxy-3-methylbutanoate. (R)-2,3-Dihydroxy-3-methylbutanoate + NADP+ <=> 3-Hydroxy-3-methyl-2-oxobutanoic acid + NADPH + H+ (R04440, EC 1.1.1.86). Catalysed by ketol-acid reductoisomerase: IY72_06550.
  Alternative to steps 2-3: (S)-2-Acetolactate => (R)-2,3-Dihydroxy-3-methylbutanoate. (R)-2,3-Dihydroxy-3-methylbutanoate + NADP+ <=> (S)-2-Acetolactate + NADPH + H+ (R04439, EC 1.1.1.86). Catalysed by ketol-acid reductoisomerase: IY72_06550.
Step 4: (R)-2,3-Dihydroxy-3-methylbutanoate <=> 3-Methyl-2-oxobutanoic acid. (R)-2,3-Dihydroxy-3-methylbutanoate <=> 3-Methyl-2-oxobutanoic acid + H2O (R04441, EC 4.2.1.9). Catalysed by dihydroxy-acid dehydratase: IY72_00350.
Step 5: 3-Methyl-2-oxobutanoic acid <=> L-Valine. Reaction R01214. No gene is listed for this step.
Step 6: New starting compound: 2-Oxobutanoate <=> (S)-2-Aceto-2-hydroxybutanoate. Pyruvate + 2-Oxobutanoate <=> (S)-2-Aceto-2-hydroxybutanoate + CO2 (R08648, EC 2.2.1.6). Catalysed by acetolactate synthase I/II/III large subunit: IY72_06600, IY72_15675; acetolactate synthase I/III small subunit: IY72_06595.
Step 7: (S)-2-Aceto-2-hydroxybutanoate <=> (R)-3-Hydroxy-3-methyl-2-oxopentanoate (R05069, EC 1.1.1.86). Catalysed by ketol-acid reductoisomerase: IY72_06550.
Step 8: (R)-3-Hydroxy-3-methyl-2-oxopentanoate <=> (R)-2,3-Dihydroxy-3-methylpentanoate. (R)-2,3-Dihydroxy-3-methylpentanoate + NADP+ <=> (R)-3-Hydroxy-3-methyl-2-oxopentanoate + NADPH + H+ (R05068, EC 1.1.1.86). Catalysed by ketol-acid reductoisomerase: IY72_06550.
Step 9: (R)-2,3-Dihydroxy-3-methylpentanoate <=> (S)-3-Methyl-2-oxopentanoic acid. (R)-2,3-Dihydroxy-3-methylpentanoate <=> (S)-3-Methyl-2-oxopentanoic acid + H2O (R05070, EC 4.2.1.9). Catalysed by dihydroxy-acid dehydratase: IY72_00350.
Step 10: (S)-3-Methyl-2-oxopentanoic acid <=> L-Isoleucine. Reaction R02199. No gene is listed for this step.

Riboflavin biosynthesis, plants and bacteria, GTP => riboflavin/FMN/FAD (module M00125, partly present)
Step 1: GTP <=> 2,5-Diamino-6-(5-phospho-D-ribosylamino)pyrimidin-4(3H)-one. GTP + 4 H2O <=> Formate + 2,5-Diamino-6-(5-phospho-D-ribosylamino)pyrimidin-4(3H)-one + 2 Orthophosphate (R00425, EC 3.5.4.25). Catalysed by 3,4-dihydroxy 2-butanone 4-phosphate synthase / GTP cyclohydrolase II: IY72_01920.
Step 2: 2,5-Diamino-6-(5-phospho-D-ribosylamino)pyrimidin-4(3H)-one <=> 5-Amino-6-(5'-phosphoribosylamino)uracil. 2,5-Diamino-6-(5-phospho-D-ribosylamino)pyrimidin-4(3H)-one + H2O <=> 5-Amino-6-(5'-phosphoribosylamino)uracil + Ammonia (R03459, EC 3.5.4.26). Catalysed by diaminohydroxyphosphoribosylaminopyrimidine deaminase / 5-amino-6-(5-phosphoribosylamino)uracil reductase: IY72_03570.
Step 3: 5-Amino-6-(5'-phosphoribosylamino)uracil <=> 5-Amino-6-(5'-phospho-D-ribitylamino)uracil. 5-Amino-6-(5'-phospho-D-ribitylamino)uracil + NADP+ <=> 5-Amino-6-(5'-phosphoribosylamino)uracil + NADPH + H+ (R03458, EC 1.1.1.193). Catalysed by diaminohydroxyphosphoribosylaminopyrimidine deaminase / 5-amino-6-(5-phosphoribosylamino)uracil reductase: IY72_03570.
Step 4: 5-Amino-6-(5'-phospho-D-ribitylamino)uracil <=> 5-Amino-6-(1-D-ribitylamino)uracil. Reaction R07280. No gene is listed for this step.
Step 5: New starting compound: D-Ribulose 5-phosphate <=> L-3,4-Dihydroxybutan-2-one 4-phosphate. D-Ribulose 5-phosphate <=> L-3,4-Dihydroxybutan-2-one 4-phosphate + Formate (R07281, EC 4.1.99.12). Catalysed by 3,4-dihydroxy 2-butanone 4-phosphate synthase / GTP cyclohydrolase II: IY72_01920.
Step 6: 5-Amino-6-(1-D-ribitylamino)uracil + L-3,4-Dihydroxybutan-2-one 4-phosphate <=> 6,7-Dimethyl-8-(D-ribityl)lumazine. 5-Amino-6-(1-D-ribitylamino)uracil + L-3,4-Dihydroxybutan-2-one 4-phosphate <=> 6,7-Dimethyl-8-(D-ribityl)lumazine + 2 H2O + Orthophosphate (R04457, EC 2.5.1.78). Catalysed by 6,7-dimethyl-8-ribityllumazine synthase: IY72_03580.
Step 7: 6,7-Dimethyl-8-(D-ribityl)lumazine <=> Riboflavin. 2 6,7-Dimethyl-8-(D-ribityl)lumazine <=> Riboflavin + 5-Amino-6-(1-D-ribitylamino)uracil (R00066, EC 2.5.1.9). Catalysed by riboflavin synthase: IY72_03575.
Step 8: Riboflavin <=> FMN. ATP + Riboflavin <=> ADP + FMN (R00549, EC 2.7.1.26). Catalysed by riboflavin kinase / FMN adenylyltransferase: IY72_09820, IY72_11600.
Step 9: FMN <=> FAD. ATP + FMN <=> Diphosphate + FAD (R00161, EC 2.7.7.2). Catalysed by riboflavin kinase / FMN adenylyltransferase: IY72_09820, IY72_11600.

Lysine biosynthesis, DAP aminotransferase pathway, aspartate => lysine (module M00527, partly present)
Step 1: L-Aspartate <=> 4-Phospho-L-aspartate. Reaction R00480 (IY72_08930), as in step 1 of module M00018.
Step 2: 4-Phospho-L-aspartate <=> L-Aspartate 4-semialdehyde. Reaction R02291 (IY72_15370), as in step 2 of module M00018.
Step 3: L-Aspartate 4-semialdehyde <=> (2S,4S)-4-Hydroxy-2,3,4,5-tetrahydrodipicolinate. L-Aspartate 4-semialdehyde + Pyruvate <=> (2S,4S)-4-Hydroxy-2,3,4,5-tetrahydrodipicolinate + H2O (R10147, EC 4.3.3.7). Catalysed by 4-hydroxy-tetrahydrodipicolinate synthase: IY72_03010, IY72_12640.
Step 4: (2S,4S)-4-Hydroxy-2,3,4,5-tetrahydrodipicolinate <=> 2,3,4,5-Tetrahydrodipicolinate. 2,3,4,5-Tetrahydrodipicolinate + NAD+ + H2O <=> (2S,4S)-4-Hydroxy-2,3,4,5-tetrahydrodipicolinate + NADH + H+ (R04198, EC 1.17.1.8). Catalysed by 4-hydroxy-tetrahydrodipicolinate reductase: IY72_16185. Alternatively: 2,3,4,5-Tetrahydrodipicolinate + NADP+ + H2O <=> (2S,4S)-4-Hydroxy-2,3,4,5-tetrahydrodipicolinate + NADPH + H+ (R04199, EC 1.17.1.8). Catalysed by 4-hydroxy-tetrahydrodipicolinate reductase: IY72_16185.
Step 5: 2,3,4,5-Tetrahydrodipicolinate <=> LL-2,6-Diaminoheptanedioate. Reaction R07613. No gene is listed for this step.
Step 6: LL-2,6-Diaminoheptanedioate <=> meso-2,6-Diaminoheptanedioate (R02735, EC 5.1.1.7). Catalysed by diaminopimelate epimerase: IY72_09210.
Step 7: meso-2,6-Diaminoheptanedioate <=> L-Lysine. meso-2,6-Diaminoheptanedioate <=> L-Lysine + CO2 (R00451, EC 4.1.1.20). Catalysed by diaminopimelate decarboxylase: IY72_09465.

C5 isoprenoid biosynthesis, non-mevalonate pathway (module M00096, partly present)
Step 1: D-Glyceraldehyde 3-phosphate + Pyruvate <=> 1-Deoxy-D-xylulose 5-phosphate. Pyruvate + D-Glyceraldehyde 3-phosphate <=> 1-Deoxy-D-xylulose 5-phosphate + CO2 (R05636, EC 2.2.1.7). Catalysed by 1-deoxy-D-xylulose-5-phosphate synthase: IY72_01955.
Step 2: 1-Deoxy-D-xylulose 5-phosphate <=> 2-C-Methyl-D-erythritol 4-phosphate. Reaction R05688. No gene is listed for this step.
Step 3: 2-C-Methyl-D-erythritol 4-phosphate <=> 4-(Cytidine 5'-diphospho)-2-C-methyl-D-erythritol. 2-C-Methyl-D-erythritol 4-phosphate + CTP <=> 4-(Cytidine 5'-diphospho)-2-C-methyl-D-erythritol + Diphosphate (R05633, EC 2.7.7.60). Catalysed by 2-C-methyl-D-erythritol 4-phosphate cytidylyltransferase / 2-C-methyl-D-erythritol 2,4-cyclodiphosphate synthase: ispDF (IY72_05310).
Step 4: 4-(Cytidine 5'-diphospho)-2-C-methyl-D-erythritol <=> 2-Phospho-4-(cytidine 5'-diphospho)-2-C-methyl-D-erythritol. 4-(Cytidine 5'-diphospho)-2-C-methyl-D-erythritol + ATP <=> 2-Phospho-4-(cytidine 5'-diphospho)-2-C-methyl-D-erythritol + ADP (R05634, EC 2.7.1.148). Catalysed by 4-diphosphocytidyl-2-C-methyl-D-erythritol kinase: IY72_01755.
Step 5: 2-Phospho-4-(cytidine 5'-diphospho)-2-C-methyl-D-erythritol <=> 2-C-Methyl-D-erythritol 2,4-cyclodiphosphate. 2-Phospho-4-(cytidine 5'-diphospho)-2-C-methyl-D-erythritol <=> 2-C-Methyl-D-erythritol 2,4-cyclodiphosphate + CMP (R05637, EC 4.6.1.12). Catalysed by 2-C-methyl-D-erythritol 4-phosphate cytidylyltransferase / 2-C-methyl-D-erythritol 2,4-cyclodiphosphate synthase: ispDF.
Step 6: 2-C-Methyl-D-erythritol 2,4-cyclodiphosphate <=> 1-Hydroxy-2-methyl-2-butenyl 4-diphosphate. 2-C-Methyl-D-erythritol 2,4-cyclodiphosphate + 2 Reduced ferredoxin <=> 1-Hydroxy-2-methyl-2-butenyl 4-diphosphate + H2O + 2 Oxidized ferredoxin (R08689, EC 1.17.7.1). Catalysed by (E)-4-hydroxy-3-methylbut-2-enyl-diphosphate synthase: ispG (IY72_08490), ispG (IY72_14130). Alternatively: 1-Hydroxy-2-methyl-2-butenyl 4-diphosphate + H2O + Oxidized flavodoxin <=> 2-C-Methyl-D-erythritol 2,4-cyclodiphosphate + Reduced flavodoxin (R10859, EC 1.17.7.3). Catalysed by (E)-4-hydroxy-3-methylbut-2-enyl-diphosphate synthase: ispG.
Step 7: 1-Hydroxy-2-methyl-2-butenyl 4-diphosphate <=> Isopentenyl diphosphate. 1-Hydroxy-2-methyl-2-butenyl 4-diphosphate + 2 Reduced ferredoxin + 2 H+ <=> Isopentenyl diphosphate + 2 Oxidized ferredoxin + H2O (R05884, EC 1.17.7.4). Catalysed by 4-hydroxy-3-methylbut-2-en-1-yl diphosphate reductase: IY72_02150.
Step 8: Isopentenyl diphosphate <=> Dimethylallyl diphosphate. Reaction R01123. No gene is listed for this step.

Siroheme biosynthesis, glutamyl-tRNA => siroheme (module M00846, partly present)
Step 1: L-Glutamyl-tRNA(Glu) <=> (S)-4-Amino-5-oxopentanoate. Reaction R04109. No gene is listed for this step.
Step 2: (S)-4-Amino-5-oxopentanoate <=> 5-Aminolevulinate. Reaction R02272 (IY72_07675, IY72_12790, IY72_16540), as in step 3 of module M00121.
Step 3: 5-Aminolevulinate <=> Porphobilinogen. Reaction R00036 (IY72_03535), as in step 4 of module M00121.
Step 4: Porphobilinogen <=> Hydroxymethylbilane. Reaction R00084 (IY72_09000), as in step 5 of module M00121.
Step 5: Hydroxymethylbilane <=> Uroporphyrinogen III. Reaction R03165 (IY72_08995), as in step 6 of module M00121.
Step 6: Uroporphyrinogen III <=> Precorrin 2. 2 S-Adenosyl-L-methionine + Uroporphyrinogen III <=> 2 S-Adenosyl-L-homocysteine + Precorrin 2 (R03194, EC 2.1.1.107). Catalysed by uroporphyrin-III C-methyltransferase / precorrin-2 dehydrogenase / sirohydrochlorin ferrochelatase: IY72_00740; uroporphyrin-III C-methyltransferase: IY72_06160.
Step 7: Precorrin 2 <=> Sirohydrochlorin. Precorrin 2 + NAD+ <=> Sirohydrochlorin + NADH + H+ (R03947, EC 1.3.1.76). Catalysed by uroporphyrin-III C-methyltransferase / precorrin-2 dehydrogenase / sirohydrochlorin ferrochelatase: IY72_00740.
Step 8: Sirohydrochlorin <=> Siroheme. Siroheme + 2 H+ <=> Fe2+ + Sirohydrochlorin (R02864, EC 4.99.1.4). Catalysed by uroporphyrin-III C-methyltransferase / precorrin-2 dehydrogenase / sirohydrochlorin ferrochelatase: IY72_00740.

Glyoxylate cycle (module M00012, partly present)
Step 1: Acetyl-CoA + Oxaloacetate <=> Citrate. Citrate + CoA <=> Acetyl-CoA + H2O + Oxaloacetate (R00351, EC 2.3.3.1). Catalysed by citrate synthase: gltA (IY72_05440).
Step 2: Citrate <=> cis-Aconitate. Citrate <=> cis-Aconitate + H2O (R01325, EC 4.2.1.3). Catalysed by aconitate hydratase: IY72_00320.
Step 3: cis-Aconitate <=> Isocitrate. Isocitrate <=> cis-Aconitate + H2O (R01900, EC 4.2.1.3). Catalysed by aconitate hydratase: IY72_00320.
Step 4: Isocitrate <=> Glyoxylate. Reaction R00479. No gene is listed for this step.
Step 5: Acetyl-CoA + Glyoxylate <=> (S)-Malate. (S)-Malate + CoA <=> Acetyl-CoA + H2O + Glyoxylate (R00472, EC 2.3.3.9). Catalysed by malate synthase: IY72_07900.
Step 6: (S)-Malate <=> Oxaloacetate. (S)-Malate + NAD+ <=> Oxaloacetate + NADH + H+ (R00342, EC 1.1.1.37). Catalysed by malate dehydrogenase: IY72_09195.

Ubiquinone biosynthesis, prokaryotes, chorismate (+ polyprenyl-PP) => ubiquinol (module M00117, partly present)
Step 1: Chorismate <=> 4-Hydroxybenzoate. Reaction R01302. No gene is listed for this step.
Step 2: 4-Hydroxybenzoate + all-trans-Polyprenyl diphosphate <=> 4-Hydroxy-3-polyprenylbenzoate. all-trans-Polyprenyl diphosphate + 4-Hydroxybenzoate <=> 4-Hydroxy-3-polyprenylbenzoate + Diphosphate (R05000, EC 2.5.1.39). Catalysed by 4-hydroxybenzoate polyprenyltransferase: ubiA (IY72_01860).
Step 3: 4-Hydroxy-3-polyprenylbenzoate <=> 2-Polyprenylphenol. Reaction R04985. No gene is listed for this step.
Step 4: 2-Polyprenylphenol <=> 2-Polyprenyl-6-hydroxyphenol. Reaction R08768. No gene is listed for this step.
Step 5: 2-Polyprenyl-6-hydroxyphenol <=> 2-Polyprenyl-6-methoxyphenol. 2-Polyprenyl-6-hydroxyphenol + S-Adenosyl-L-methionine <=> 2-Polyprenyl-6-methoxyphenol + S-Adenosyl-L-homocysteine (R08769, EC 2.1.1.222). Catalysed by 2-polyprenyl-6-hydroxyphenyl methylase / 3-demethylubiquinone-9 3-methyltransferase: IY72_08935.
Step 6: 2-Polyprenyl-6-methoxyphenol <=> 2-Methoxy-6-all-trans-polyprenyl-1,4-benzoquinol. 2-Polyprenyl-6-methoxyphenol + Oxygen <=> 2-Methoxy-6-all-trans-polyprenyl-1,4-benzoquinol + H2O (R12658, EC 1.14.13.-). Catalysed by 2-octaprenyl-6-methoxyphenol hydroxylase: IY72_09055, IY72_13470.
Step 7: 2-Methoxy-6-all-trans-polyprenyl-1,4-benzoquinol <=> 5-Methoxy-2-methyl-3-(all-trans-polyprenyl)benzene-1,4-diol. S-Adenosyl-L-methionine + 2-Methoxy-6-all-trans-polyprenyl-1,4-benzoquinol <=> S-Adenosyl-L-homocysteine + 5-Methoxy-2-methyl-3-(all-trans-polyprenyl)benzene-1,4-diol (R09737, EC 2.1.1.201). Catalysed by demethylmenaquinone methyltransferase / 2-methoxy-6-polyprenyl-1,4-benzoquinol methylase: IY72_16265.
Step 8: 5-Methoxy-2-methyl-3-(all-trans-polyprenyl)benzene-1,4-diol <=> 3-Demethylubiquinol. Reaction R12067. No gene is listed for this step.
Step 9: 3-Demethylubiquinol <=> Ubiquinol. S-Adenosyl-L-methionine + 3-Demethylubiquinol <=> S-Adenosyl-L-homocysteine + Ubiquinol (R12657, EC 2.1.1.64). Catalysed by 2-polyprenyl-6-hydroxyphenyl methylase / 3-demethylubiquinone-9 3-methyltransferase: IY72_08935.

Ornithine-ammonia cycle (module M00978, partly present)
Step 1: Ammonia <=> L-Glutamine. ATP + L-Glutamate + Ammonia <=> ADP + Orthophosphate + L-Glutamine (R00253, EC 6.3.1.2). Catalysed by glutamine synthetase: glnA (IY72_04730), IY72_14635, IY72_14795.
Step 2: L-Glutamine <=> Carbamoyl phosphate. 2 ATP + L-Glutamine + HCO3- + H2O <=> 2 ADP + Orthophosphate + L-Glutamate + Carbamoyl phosphate (R00575, EC 6.3.5.5). Catalysed by carbamoyl-phosphate synthase large subunit: IY72_07065; carbamoyl-phosphate synthase small subunit: IY72_07045.
Step 3: Carbamoyl phosphate <=> L-Citrulline. Carbamoyl phosphate + L-Ornithine <=> Orthophosphate + L-Citrulline (R01398, EC 2.1.3.3). Catalysed by ornithine carbamoyltransferase: IY72_01340.
Step 4: L-Citrulline <=> N-(L-Arginino)succinate. ATP + L-Citrulline + L-Aspartate <=> AMP + Diphosphate + N-(L-Arginino)succinate (R01954, EC 6.3.4.5). Catalysed by argininosuccinate synthase: IY72_00235.
Step 5: N-(L-Arginino)succinate <=> L-Arginine. N-(L-Arginino)succinate <=> Fumarate + L-Arginine (R01086, EC 4.3.2.1). Catalysed by argininosuccinate lyase: IY72_09455.
Step 6: L-Arginine <=> CO2 + Ammonia. Reaction R13308. No gene is listed for this step.

Phenylalanine biosynthesis, chorismate => phenylpyruvate => phenylalanine (module M00024, partly present)
Step 1: Chorismate <=> Prephenate (R01715, EC 5.4.99.5). Catalysed by chorismate mutase: IY72_08710, IY72_14355.
Step 2: Prephenate <=> Phenylpyruvate. Prephenate <=> Phenylpyruvate + H2O + CO2 (R01373, EC 4.2.1.51). Catalysed by prephenate dehydratase: IY72_00070.
Step 3: Phenylpyruvate <=> L-Phenylalanine. L-Phenylalanine + 2-Oxoglutarate <=> Phenylpyruvate + L-Glutamate (R00694, EC 2.6.1.1, 2.6.1.9). Catalysed by aspartate aminotransferase: IY72_07090; histidinol-phosphate aminotransferase: IY72_02960, IY72_09485.

C10-C20 isoprenoid biosynthesis, bacteria (module M00364, partly present)
Step 1: Dimethylallyl diphosphate + Isopentenyl diphosphate <=> Geranyl diphosphate. Dimethylallyl diphosphate + Isopentenyl diphosphate <=> Diphosphate + Geranyl diphosphate (R01658, EC 2.5.1.1). Catalysed by farnesyl diphosphate synthase: IY72_08485, IY72_14125.
Step 2: Geranyl diphosphate + Isopentenyl diphosphate <=> trans,trans-Farnesyl diphosphate. Geranyl diphosphate + Isopentenyl diphosphate <=> Diphosphate + trans,trans-Farnesyl diphosphate (R02003, EC 2.5.1.10). Catalysed by farnesyl diphosphate synthase: IY72_08485, IY72_14125.
Step 3: trans,trans-Farnesyl diphosphate + Isopentenyl diphosphate <=> Geranylgeranyl diphosphate. Reaction R02061. No gene is listed for this step.

Further reactions
  Geranylgeranyl diphosphate <=> Prephytoene diphosphate. 2 Geranylgeranyl diphosphate <=> Diphosphate + Prephytoene diphosphate (R02065, EC 2.5.1.32). Catalysed by 15-cis-phytoene synthase: IY72_04185, IY72_12155.
  Prephytoene diphosphate <=> 15-cis-Phytoene. Prephytoene diphosphate <=> Diphosphate + 15-cis-Phytoene (R04218, EC 2.5.1.32). Catalysed by 15-cis-phytoene synthase: IY72_04185, IY72_12155.
  Acetyl-CoA <=> Acetoacetyl-CoA. 2 Acetyl-CoA <=> CoA + Acetoacetyl-CoA (R00238, EC 2.3.1.9). Catalysed by acetyl-CoA C-acetyltransferase: IY72_08455, IY72_12865, IY72_14095, IY72_14935.
  (5S,6S)-6-Amino-5-hydroxycyclohexa-1,3-diene-1-carboxylate <=> (1R,6S)-6-Amino-5-oxocyclohex-2-ene-1-carboxylate (R09707, EC 5.3.3.17). Catalysed by trans-2,3-dihydro-3-hydroxyanthranilate isomerase: IY72_06515.
  Chorismate <=> Isochorismate (R01717, EC 5.4.4.2). Catalysed by isochorismate synthase: IY72_17105.
  2-Phosphoglycolate <=> Glycolate. 2-Phosphoglycolate + H2O <=> Glycolate + Orthophosphate (R01334, EC 3.1.3.18). Catalysed by phosphoglycolate phosphatase: IY72_01275, IY72_04720, IY72_04750.
  Glycolate + Oxygen <=> Glyoxylate + Hydrogen peroxide (R00475, EC 1.1.3.15). Catalysed by glycolate dehydrogenase FAD-linked subunit: IY72_09730, IY72_11510; glycolate dehydrogenase FAD-binding subunit: IY72_09735, IY72_11515; glycolate dehydrogenase iron-sulfur subunit: IY72_09740, IY72_11520.
  Hydrogen peroxide <=> Oxygen. 2 Hydrogen peroxide <=> Oxygen + 2 H2O (R00009, EC 1.11.1.6). Catalysed by catalase: IY72_12375.
  Glycine <=> L-Serine. 5,10-Methylenetetrahydrofolate + Glycine + H2O <=> Tetrahydrofolate + L-Serine (R00945, EC 2.1.2.1). Catalysed by glycine hydroxymethyltransferase: glyA (IY72_03560).
  Hydroxypyruvate <=> D-Glycerate. D-Glycerate + NAD+ <=> Hydroxypyruvate + NADH + H+ (R01388, EC 1.1.1.26, 1.1.1.81). Catalysed by glyoxylate reductase: IY72_10700; glyoxylate/hydroxypyruvate reductase: IY72_10770.
  Hydroxypyruvate <=> D-Glycerate. D-Glycerate + NADP+ <=> Hydroxypyruvate + NADPH + H+ (R01392, EC 1.1.1.79, 1.1.1.81). Catalysed by glyoxylate/hydroxypyruvate reductase: IY72_10770.
  Glycine <=> Ammonia. Glycine + Tetrahydrofolate + NAD+ <=> 5,10-Methylenetetrahydrofolate + Ammonia + CO2 + NADH + H+ (R01221, EC 1.4.1.27). Catalysed by glycine cleavage system P protein (glycine dehydrogenase): IY72_14600; dihydrolipoyl dehydrogenase: IY72_05340, IY72_09155, IY72_13225; glycine cleavage system T protein (aminomethyltransferase): IY72_14610; glycine cleavage system H protein: IY72_14605.
  Demethylmenaquinol <=> Menaquinol. Demethylmenaquinol + S-Adenosyl-L-methionine <=> Menaquinol + S-Adenosyl-L-homocysteine (R09736, EC 2.1.1.163). Catalysed by demethylmenaquinone methyltransferase / 2-methoxy-6-polyprenyl-1,4-benzoquinol methylase: IY72_16265.
  D-Fructose 6-phosphate <=> D-Mannose 6-phosphate. D-Mannose 6-phosphate <=> D-Fructose 6-phosphate (R00772, EC 5.3.1.8). Catalysed by mannose-1-phosphate guanylyltransferase / mannose-6-phosphate isomerase: cpsB (IY72_12340).
  D-Mannose 6-phosphate <=> D-Mannose 1-phosphate (R01818, EC 5.4.2.8). Catalysed by phosphomannomutase: IY72_02485, IY72_12345.
  D-Mannose 1-phosphate <=> GDP-mannose. GTP + D-Mannose 1-phosphate <=> Diphosphate + GDP-mannose (R00885, EC 2.7.7.13). Catalysed by mannose-1-phosphate guanylyltransferase: cpsB (IY72_02490); mannose-1-phosphate guanylyltransferase / mannose-6-phosphate isomerase: cpsB.
  Glycine <=> 5-Aminolevulinate. Succinyl-CoA + Glycine <=> 5-Aminolevulinate + CoA + CO2 (R00830, EC 2.3.1.37). Catalysed by 5-aminolevulinate synthase: IY72_01425.
  Anthraniloyl-CoA <=> 2-Methylquinolin-4-ol. Anthraniloyl-CoA + 2 Malonyl-CoA <=> 2-Methylquinolin-4-ol + 3 CO2 + 3 CoA (R12049, EC 2.3.1.-). Catalysed by acyl carrier protein: IY72_02070.
  Indoleglycerol phosphate <=> Indole. Indoleglycerol phosphate <=> Indole + D-Glyceraldehyde 3-phosphate (R02340, EC 4.2.1.20). Catalysed by tryptophan synthase alpha chain: trpA; tryptophan synthase beta chain: IY72_10375.
  L-Methionine <=> S-Adenosyl-L-methionine. Orthophosphate + Diphosphate + S-Adenosyl-L-methionine <=> ATP + L-Methionine + H2O (R00177, EC 2.5.1.6). Catalysed by S-adenosylmethionine synthetase: IY72_10615.
  3-Methyl-2-oxobutanoic acid <=> 2-Dehydropantoate. 5,10-Methylenetetrahydrofolate + 3-Methyl-2-oxobutanoic acid + H2O <=> Tetrahydrofolate + 2-Dehydropantoate (R01226, EC 2.1.2.11). Catalysed by 3-methyl-2-oxobutanoate hydroxymethyltransferase: IY72_01475.
  (R)-Pantoate + beta-Alanine <=> Pantothenate. ATP + (R)-Pantoate + beta-Alanine <=> AMP + Diphosphate + Pantothenate (R02473, EC 6.3.2.1). Catalysed by pantoate--beta-alanine ligase: IY72_01470.
  dTDP-glucose <=> dTDP-4-oxo-6-deoxy-D-glucose. dTDP-glucose <=> dTDP-4-oxo-6-deoxy-D-glucose + H2O (R06513, EC 4.2.1.46). Catalysed by dTDP-glucose 4,6-dehydratase: IY72_15220.
  dTDP-4-oxo-6-deoxy-D-glucose <=> dTDP-4-dehydro-beta-L-rhamnose (R06514, EC 5.1.3.13). Catalysed by dTDP-4-dehydrorhamnose 3,5-epimerase: IY72_12810.
  L-Arogenate <=> L-Tyrosine. L-Arogenate + NAD+ <=> L-Tyrosine + CO2 + NADH + H+ (R00732, EC 1.3.1.43). Catalysed by cyclohexadieny/prephenate dehydrogenase: IY72_09490.
  L-Arogenate <=> L-Phenylalanine. L-Arogenate <=> L-Phenylalanine + H2O + CO2 (R00691, EC 4.2.1.51). Catalysed by prephenate dehydratase: IY72_00070.
  L-Glutamate + L-Cysteine => gamma-L-Glutamyl-L-cysteine. ATP + L-Glutamate + L-Cysteine <=> ADP + Orthophosphate + gamma-L-Glutamyl-L-cysteine (R00894, EC 6.3.2.2). Catalysed by glutamate---cysteine ligase: IY72_14770.
  trans,trans-Farnesyl diphosphate <=> di-trans,poly-cis-Undecaprenyl diphosphate. trans,trans-Farnesyl diphosphate + 8 Isopentenyl diphosphate <=> di-trans,poly-cis-Undecaprenyl diphosphate + 8 Diphosphate (R06447, EC 2.5.1.31). Catalysed by undecaprenyl diphosphate synthase: IY72_05485.
  trans,trans-Farnesyl diphosphate <=> all-trans-Octaprenyl diphosphate. trans,trans-Farnesyl diphosphate + 5 Isopentenyl diphosphate <=> all-trans-Octaprenyl diphosphate + 5 Diphosphate (R09248, EC 2.5.1.90). Catalysed by octaprenyl-diphosphate synthase: IY72_01790.
  Acyl-carrier protein + Malonyl-CoA <=> Malonyl-[acyl-carrier protein]. Malonyl-CoA + Acyl-carrier protein <=> CoA + Malonyl-[acyl-carrier protein] (R01626, EC 2.3.1.39). Catalysed by [acyl-carrier-protein] S-malonyltransferase: IY72_02060.
  Acetyl-CoA <=> Malonyl-CoA. ATP + Acetyl-CoA + HCO3- <=> ADP + Orthophosphate + Malonyl-CoA (R00742, EC 6.4.1.2). Catalysed by acetyl-CoA carboxylase, biotin carboxylase subunit: IY72_04250, IY72_12090; acetyl-CoA carboxylase carboxyl transferase subunit alpha: IY72_10005; acetyl-CoA carboxylase carboxyl transferase subunit beta: IY72_10360; acetyl-CoA carboxylase biotin carboxyl carrier protein: IY72_04255, IY72_12085.
  Acetaldehyde <=> Acetate. Acetaldehyde + NAD+ + H2O <=> Acetate + NADH + H+ (R00710, EC 1.2.1.3). Catalysed by aldehyde dehydrogenase (NAD+): IY72_13945, IY72_16020.
